Peptide metabolism in Salmonella enterica subsp enterica serovar Newport str CVM 21538
Subsystem of AGORA2 Salmonella enterica subsp enterica serovar Newport str CVM 21538, a genome-scale metabolic model of Salmonella enterica subsp enterica serovar Newport str CVM 21538, version 2.01. It holds 18 reactions and 9 genes.

1. Hydrolysis of L-alanyl-L-aspartate, EC 3.4.11.23
   L-alanyl-L-aspartate + H2O <=> L-alanine + L-aspartate  (cytosol)
   Genes: (WP_001018214.1 or SEEN538_RS19115) or SEEN538_RS20935 or SEEN538_RS14800 or SEEN538_RS18535 or SEEN538_RS15765 or (SEEN538_RS06465 or WP_000133541.1) or (SEEN538_RS20730 or SEEN538_RS15765)

2. Hydrolysis of L-alanyl-L-glutamine, EC 3.4.11.23
   L-alanyl-L-glutamine + H2O <=> L-alanine + L-glutamine  (cytosol)
   Genes: (WP_001018214.1 or SEEN538_RS19115) or SEEN538_RS20935 or SEEN538_RS14800 or SEEN538_RS18535 or SEEN538_RS15765 or (WP_000133541.1 or SEEN538_RS06465) or (SEEN538_RS15765 or SEEN538_RS20730)

3. Hydrolysis of L-alanyl-L-glutamate, EC 3.4.11.23
   L-alanyl-L-glutamate + H2O <=> L-alanine + L-glutamate  (cytosol)
   Genes: (WP_001018214.1 or SEEN538_RS19115) or SEEN538_RS20935 or SEEN538_RS14800 or SEEN538_RS18535 or SEEN538_RS15765 or (WP_000133541.1 or SEEN538_RS06465) or (SEEN538_RS20730 or SEEN538_RS15765)

4. Hydrolysis of L-alanylglycine, EC 3.4.11.23
   L-alanylglycine + H2O <=> L-alanine + Glycine  (cytosol)
   Genes: (WP_001018214.1 or SEEN538_RS19115) or SEEN538_RS20935 or SEEN538_RS14800 or SEEN538_RS18535 or SEEN538_RS15765 or (SEEN538_RS06465 or WP_000133541.1) or (SEEN538_RS15765 or SEEN538_RS20730)

5. Hydrolysis of L-alanyl-L-histidine, EC 3.4.11.23
   L-alanyl-L-histidine + H2O <=> L-alanine + L-histidine  (cytosol)
   Genes: (WP_001018214.1 or SEEN538_RS19115) or SEEN538_RS20935 or SEEN538_RS14800 or SEEN538_RS18535 or SEEN538_RS15765 or (SEEN538_RS06465 or WP_000133541.1) or (SEEN538_RS20730 or SEEN538_RS15765)

6. Hydrolysis of L-alanyl-L-leucine, EC 3.4.11.23
   L-alanyl-L-leucine + H2O <=> L-alanine + L-leucine  (cytosol)
   Genes: (SEEN538_RS19115 or WP_001018214.1) or SEEN538_RS20935 or SEEN538_RS14800 or SEEN538_RS18535 or SEEN538_RS15765 or (SEEN538_RS06465 or WP_000133541.1) or (SEEN538_RS15765 or SEEN538_RS20730)

7. Hydrolysis of L-alanyl-L-threonine, EC 3.4.11.23
   L-alanyl-L-threonine + H2O <=> L-alanine + L-threonine  (cytosol)
   Genes: (SEEN538_RS19115 or WP_001018214.1) or SEEN538_RS20935 or SEEN538_RS14800 or SEEN538_RS18535 or SEEN538_RS15765 or (WP_000133541.1 or SEEN538_RS06465) or (SEEN538_RS15765 or SEEN538_RS20730)

8. Hydrolysis of L-methionyl-L-alanine, EC 3.4.11.23
   H2O + L-methionyl-L-alanine <=> L-alanine + L-methionine  (cytosol)
   Genes: (WP_001018214.1 or SEEN538_RS19115) or SEEN538_RS20935 or SEEN538_RS14800 or SEEN538_RS18535 or SEEN538_RS15765 or (WP_000133541.1 or SEEN538_RS06465) or (SEEN538_RS20730 or SEEN538_RS15765)

9. Hydrolysis of Glycyl-L-methionine, EC 3.4.11.23
   Glycyl-L-methionine + H2O <=> Glycine + L-methionine  (cytosol)
   Genes: (WP_001018214.1 or SEEN538_RS19115) or SEEN538_RS20935 or SEEN538_RS14800 or SEEN538_RS18535 or SEEN538_RS15765 or (SEEN538_RS06465 or WP_000133541.1) or (SEEN538_RS15765 or SEEN538_RS20730)

10. Hydrolysis of Glycyl-L-asparagine, EC 3.4.11.23
   Glycyl-L-asparagine + H2O <=> L-asparagine + Glycine  (cytosol)
   Genes: (WP_001018214.1 or SEEN538_RS19115) or SEEN538_RS20935 or SEEN538_RS14800 or SEEN538_RS18535 or SEEN538_RS15765 or (WP_000133541.1 or SEEN538_RS06465) or (SEEN538_RS15765 or SEEN538_RS20730)

11. Hydrolysis of Glycyl-L-aspartate, EC 3.4.11.23
   Glycyl-L-aspartate + H2O <=> L-aspartate + Glycine  (cytosol)
   Genes: (SEEN538_RS19115 or WP_001018214.1) or SEEN538_RS20935 or SEEN538_RS14800 or SEEN538_RS18535 or SEEN538_RS15765 or (SEEN538_RS06465 or WP_000133541.1) or (SEEN538_RS15765 or SEEN538_RS20730)

12. Hydrolysis of Glycyl-L-glutamine, EC 3.4.11.23
   Glycyl-L-glutamine + H2O <=> L-glutamine + Glycine  (cytosol)
   Genes: (SEEN538_RS19115 or WP_001018214.1) or SEEN538_RS20935 or SEEN538_RS14800 or SEEN538_RS18535 or SEEN538_RS15765 or (SEEN538_RS06465 or WP_000133541.1) or (SEEN538_RS15765 or SEEN538_RS20730)

13. Hydrolysis of Glycyl-L-glutamate, EC 3.4.11.23
   Glycyl-L-glutamate + H2O <=> L-glutamate + Glycine  (cytosol)
   Genes: (WP_001018214.1 or SEEN538_RS19115) or SEEN538_RS20935 or SEEN538_RS14800 or SEEN538_RS18535 or SEEN538_RS15765 or (SEEN538_RS06465 or WP_000133541.1) or (SEEN538_RS20730 or SEEN538_RS15765)

14. Hydrolysis of Glycylleucine, EC 3.4.11.2
   Glycylleucine + H2O <=> Glycine + L-leucine  (cytosol)
   Genes: (SEEN538_RS19115 or WP_001018214.1) or SEEN538_RS20935 or SEEN538_RS14800 or SEEN538_RS18535 or SEEN538_RS15765 or (WP_000133541.1 or SEEN538_RS06465) or (SEEN538_RS15765 or SEEN538_RS20730)

15. Hydrolysis of Glycylphenylalanine, EC 3.4.11.2
   Glycylphenylalanine + H2O <=> Glycine + L-phenylalanine  (cytosol)
   Genes: (SEEN538_RS19115 or WP_001018214.1) or SEEN538_RS20935 or SEEN538_RS14800 or SEEN538_RS18535 or SEEN538_RS15765 or (WP_000133541.1 or SEEN538_RS06465) or (SEEN538_RS20730 or SEEN538_RS15765)

16. Hydrolysis of Prolylglycine, EC 3.4.13.18
   Glycylproline + H2O <=> Glycine + L-proline  (cytosol)
   Genes: (WP_001018214.1 or SEEN538_RS19115) or SEEN538_RS20935 or SEEN538_RS14800 or SEEN538_RS18535 or SEEN538_RS15765 or (SEEN538_RS06465 or WP_000133541.1) or (SEEN538_RS20730 or SEEN538_RS15765)

17. Hydrolysis of Glycyl-L-tyrosine, EC 3.4.11.23
   Glycyl-L-tyrosine + H2O <=> Glycine + L-tyrosine  (cytosol)
   Genes: (SEEN538_RS19115 or WP_001018214.1) or SEEN538_RS20935 or SEEN538_RS14800 or SEEN538_RS18535 or SEEN538_RS15765 or (SEEN538_RS06465 or WP_000133541.1) or (SEEN538_RS20730 or SEEN538_RS15765)

18. Gly-Cys aminopeptidase
   Gly-Cys + H2O => L-cysteine + Glycine  (cytosol)
   Genes: (SEEN538_RS19115 or WP_001018214.1) or SEEN538_RS20935 or SEEN538_RS14800 or SEEN538_RS18535 or SEEN538_RS15765 or (SEEN538_RS06465 or WP_000133541.1) or (SEEN538_RS20730 or SEEN538_RS15765)